# Cardiolipin Biosynthesis CL(i-13:0/a-17:0/a-21:0/i-20:0) (SMP0055996, PW056914)

Organism: Homo sapiens
Category: Disease

## Description
Cardiolipin (CL) is an important component of the inner mitochondrial membrane where it constitutes about 20% of the total lipid composition. It is essential for the optimal function of numerous enzymes that are involved in mitochondrial energy metabolism. (Wikipedia) Cardiolipin biosynthesis occurs mainly in the mitochondria, but there also exists an alternative synthesis route for CDP-diacylglycerol that takes place in the endoplasmic reticulum. This second route may supplement this pathway. All membrane-localized enzymes are coloured dark green in the image. First, dihydroxyacetone phosphate (or glycerone phosphate) from glycolysis is used by the cytosolic enzyme glycerol-3-phosphate dehydrogenase [NAD(+)] to synthesize sn-glycerol 3-phosphate. Second, the mitochondrial outer membrane enzyme glycerol-3-phosphate acyltransferase esterifies an acyl-group to the sn-1 position of sn-glycerol 3-phosphate to form 1-acyl-sn-glycerol 3-phosphate (lysophosphatidic acid or LPA). Third, the enzyme 1-acyl-sn-glycerol-3-phosphate acyltransferase converts LPA into phosphatidic acid (PA or 1,2-diacyl-sn-glycerol 3-phosphate) by esterifying an acyl-group to the sn-2 position of the glycerol backbone. PA is then transferred to the inner mitochondrial membrane to continue cardiolipin synthesis. Fourth, magnesium-dependent phosphatidate cytidylyltransferase catalyzes the conversion of PA into CDP-diacylglycerol. Fifth, CDP-diacylglycerol--glycerol-3-phosphate 3-phosphatidyltransferase synthesizes phosphatidylglycerophosphate (PGP). Sixth, phosphatidylglycerophosphatase and protein-tyrosine phosphatase dephosphorylates PGP to form phosphatidylglycerol (PG). Last, cardiolipin synthase catalyzes the synthesis of cardiolipin by transferring a phosphatidyl group from a second CDP-diacylglycerol to PG. It requires a divalent metal cation cofactor. Newly synthesized cardiolipins undergo remodeling, a process carried out by the enzyme tafazzin. A mutated tafazzin gene disrupts this post-synthetic remodeling and causes Barth syndrome (BTHS), an X-linked human disease (PMID: 16973164). BTHS patients seem to lack acyl specificity and consequently, many potential cardiolipin species can exist (PMID: 16226238).

## Proteins
Phosphatidate cytidylyltransferase 2 (CDS2, O95674); Cardiolipin synthase (CRLS1, Q9UJA2); CDP-diacylglycerol--glycerol-3-phosphate 3-phosphatidyltransferase, mitochondrial (PGS1, Q32NB8); Glycerol-3-phosphate acyltransferase 1, mitochondrial (GPAM, Q9HCL2); Glycerol-3-phosphate dehydrogenase [NAD(+)], cytoplasmic (GPD1, P21695); Phosphatidylglycerophosphatase and protein-tyrosine phosphatase 1 (PTPMT1, Q8WUK0); 1-acyl-sn-glycerol-3-phosphate acyltransferase epsilon (AGPAT5, Q9NUQ2)

## Metabolites
Anteisoheptadecanoyl-CoA; CDP-DG(a-21:0/i-20:0); CDP-DG(i-13:0/a-17:0); CL(i-13:0/a-17:0/a-21:0/i-20:0); Coenzyme A; Cytidine monophosphate; Cytidine triphosphate; Dihydroxyacetone phosphate; Glycerol 3-phosphate; Hydrogen Ion; Isotridecanoyl-CoA; LPA(i-13:0/0:0); NAD; NADH; PA(i-13:0/a-17:0); PG(i-13:0/a-17:0); PGP(i-13:0/a-17:0); Phosphate; Pyrophosphate; Water

## Steps
1. NADH + Dihydroxyacetone phosphate + Hydrogen Ion => NAD + Glycerol 3-phosphate; catalyst: Glycerol-3-phosphate dehydrogenase [NAD(+)], cytoplasmic (GPD1)
2. Isotridecanoyl-CoA + Glycerol 3-phosphate => Coenzyme A + LPA(i-13:0/0:0); catalyst: Glycerol-3-phosphate acyltransferase 1, mitochondrial (GPAM)
3. Anteisoheptadecanoyl-CoA + LPA(i-13:0/0:0) => Coenzyme A + PA(i-13:0/a-17:0); catalyst: 1-acyl-sn-glycerol-3-phosphate acyltransferase epsilon (AGPAT5)
4. Cytidine triphosphate + PA(i-13:0/a-17:0) => CDP-DG(i-13:0/a-17:0) + Pyrophosphate; catalyst: Phosphatidate cytidylyltransferase 2 (CDS2); EC 2.7.7.41
5. CDP-DG(i-13:0/a-17:0) + Glycerol 3-phosphate => Cytidine monophosphate + PGP(i-13:0/a-17:0); catalyst: CDP-diacylglycerol--glycerol-3-phosphate 3-phosphatidyltransferase, mitochondrial (PGS1); EC 2.7.8.5
6. Water + PGP(i-13:0/a-17:0) => PG(i-13:0/a-17:0) + Phosphate; catalyst: Phosphatidylglycerophosphatase and protein-tyrosine phosphatase 1 (PTPMT1)
7. CDP-DG(a-21:0/i-20:0) + PG(i-13:0/a-17:0) => Cytidine monophosphate + CL(i-13:0/a-17:0/a-21:0/i-20:0); catalyst: Cardiolipin synthase (CRLS1)

## Linked pathways
Glycolysis via Dihydroxyacetone phosphate

## References
PMID 16678169, PMID 21173190, PMID 22409430, PMID 18238778, PMID 16460752, PMID 24549054, PMID 7772607, PMID 14702039, PMID 17974005